Metabolic pathways - Mesorhizobium sp. J8 (part 1 of 9)
KEGG pathway mesj01100
Organism: Mesorhizobium sp. J8 (Prokaryotes > Bacteria > Alphaproteobacteria > Mesorhizobium)
The steps and any description are KEGG's general ones. This genome's genes are matched to them by orthology.
Class: Pathway map

## Fatty acid biosynthesis, elongation (module M00083, complete in this genome)
(1) Acetyl-[acyl-carrier protein] + Malonyl-[acyl-carrier protein] <=> Acetoacetyl-[acp]. Acetyl-[acyl-carrier protein] + Malonyl-[acyl-carrier protein] <=> Acetoacetyl-[acp] + CO2 + Acyl-carrier protein (R04355, EC 2.3.1.179, 2.3.1.41). Catalysed by 3-oxoacyl-[acyl-carrier-protein] synthase I: MJ8_08310, MJ8_09950; 3-oxoacyl-[acyl-carrier-protein] synthase II: MJ8_22310, MJ8_39920, MJ8_39930.
(2) Acetoacetyl-[acp] <=> (3R)-3-Hydroxybutanoyl-[acyl-carrier protein]. (3R)-3-Hydroxybutanoyl-[acyl-carrier protein] + NADP+ <=> Acetoacetyl-[acp] + NADPH + H+ (R04533, EC 1.1.1.100). Catalysed by 3-oxoacyl-[acyl-carrier protein] reductase: MJ8_10110, MJ8_10960, MJ8_11620, MJ8_14680, MJ8_14740, MJ8_17440, MJ8_22290, MJ8_34070, MJ8_36030, MJ8_44650, MJ8_51190, MJ8_51910, MJ8_57920.
(3) (3R)-3-Hydroxybutanoyl-[acyl-carrier protein] <=> But-2-enoyl-[acyl-carrier protein]. (3R)-3-Hydroxybutanoyl-[acyl-carrier protein] <=> But-2-enoyl-[acyl-carrier protein] + H2O (R04428, EC 4.2.1.59). Catalysed by 3-hydroxyacyl-[acyl-carrier protein] dehydratase / trans-2-decenoyl-[acyl-carrier protein] isomerase: MJ8_08320; 3-hydroxyacyl-[acyl-carrier-protein] dehydratase: MJ8_34590.
(4) But-2-enoyl-[acyl-carrier protein] <=> Butyryl-[acp]. Butyryl-[acp] + NAD+ <=> But-2-enoyl-[acyl-carrier protein] + NADH + H+ (R04429, EC 1.3.1.9). Catalysed by enoyl-[acyl-carrier protein] reductase I: MJ8_08300, MJ8_19280. Alternatively: Butyryl-[acp] + NADP+ <=> But-2-enoyl-[acyl-carrier protein] + NADPH + H+ (R04430, EC 1.3.1.10). Catalysed by enoyl-[acyl-carrier protein] reductase I: MJ8_08300, MJ8_19280.
(5) Butyryl-[acp] + Malonyl-[acyl-carrier protein] <=> 3-Oxohexanoyl-[acp]. Butyryl-[acp] + Malonyl-[acyl-carrier protein] <=> 3-Oxohexanoyl-[acp] + CO2 + Acyl-carrier protein (R04952, EC 2.3.1.179, 2.3.1.41). Catalysed by 3-oxoacyl-[acyl-carrier-protein] synthase I: MJ8_08310, MJ8_09950; 3-oxoacyl-[acyl-carrier-protein] synthase II: MJ8_22310, MJ8_39920, MJ8_39930.
(6) 3-Oxohexanoyl-[acp] <=> (3R)-3-Hydroxyhexanoyl-[acyl-carrier protein]. (3R)-3-Hydroxyhexanoyl-[acyl-carrier protein] + NADP+ <=> 3-Oxohexanoyl-[acp] + NADPH + H+ (R04953, EC 1.1.1.100). Catalysed by 3-oxoacyl-[acyl-carrier protein] reductase: MJ8_10110, MJ8_10960, MJ8_11620, MJ8_14680, MJ8_14740, MJ8_17440, MJ8_22290, MJ8_34070, MJ8_36030, MJ8_44650, MJ8_51190, MJ8_51910, MJ8_57920.
(7) (3R)-3-Hydroxyhexanoyl-[acyl-carrier protein] <=> trans-Hex-2-enoyl-[acp]. (3R)-3-Hydroxyhexanoyl-[acyl-carrier protein] <=> trans-Hex-2-enoyl-[acp] + H2O (R04954, EC 4.2.1.59). Catalysed by 3-hydroxyacyl-[acyl-carrier protein] dehydratase / trans-2-decenoyl-[acyl-carrier protein] isomerase: MJ8_08320; 3-hydroxyacyl-[acyl-carrier-protein] dehydratase: MJ8_34590.
(8) trans-Hex-2-enoyl-[acp] <=> Hexanoyl-[acp]. Hexanoyl-[acp] + NAD+ <=> trans-Hex-2-enoyl-[acp] + NADH + H+ (R04955, EC 1.3.1.9). Catalysed by enoyl-[acyl-carrier protein] reductase I: MJ8_08300, MJ8_19280. Alternatively: Hexanoyl-[acp] + NADP+ <=> trans-Hex-2-enoyl-[acp] + NADPH + H+ (R04956, EC 1.3.1.10). Catalysed by enoyl-[acyl-carrier protein] reductase I: MJ8_08300, MJ8_19280.
(9) Hexanoyl-[acp] + Malonyl-[acyl-carrier protein] <=> 3-Oxooctanoyl-[acp]. Hexanoyl-[acp] + Malonyl-[acyl-carrier protein] <=> 3-Oxooctanoyl-[acp] + CO2 + Acyl-carrier protein (R04957, EC 2.3.1.179, 2.3.1.41). Catalysed by 3-oxoacyl-[acyl-carrier-protein] synthase I: MJ8_08310, MJ8_09950; 3-oxoacyl-[acyl-carrier-protein] synthase II: MJ8_22310, MJ8_39920, MJ8_39930.
(10) 3-Oxooctanoyl-[acp] <=> (3R)-3-Hydroxyoctanoyl-[acyl-carrier protein]. (3R)-3-Hydroxyoctanoyl-[acyl-carrier protein] + NADP+ <=> 3-Oxooctanoyl-[acp] + NADPH + H+ (R04536, EC 1.1.1.100). Catalysed by 3-oxoacyl-[acyl-carrier protein] reductase: MJ8_10110, MJ8_10960, MJ8_11620, MJ8_14680, MJ8_14740, MJ8_17440, MJ8_22290, MJ8_34070, MJ8_36030, MJ8_44650, MJ8_51190, MJ8_51910, MJ8_57920.
(11) (3R)-3-Hydroxyoctanoyl-[acyl-carrier protein] <=> trans-Oct-2-enoyl-[acp]. (3R)-3-Hydroxyoctanoyl-[acyl-carrier protein] <=> trans-Oct-2-enoyl-[acp] + H2O (R04537, EC 4.2.1.59). Catalysed by 3-hydroxyacyl-[acyl-carrier protein] dehydratase / trans-2-decenoyl-[acyl-carrier protein] isomerase: MJ8_08320; 3-hydroxyacyl-[acyl-carrier-protein] dehydratase: MJ8_34590.
(12) trans-Oct-2-enoyl-[acp] <=> Octanoyl-[acp]. Octanoyl-[acp] + NAD+ <=> trans-Oct-2-enoyl-[acp] + NADH + H+ (R04958, EC 1.3.1.9). Catalysed by enoyl-[acyl-carrier protein] reductase I: MJ8_08300, MJ8_19280. Alternatively: Octanoyl-[acp] + NADP+ <=> trans-Oct-2-enoyl-[acp] + NADPH + H+ (R04959, EC 1.3.1.10). Catalysed by enoyl-[acyl-carrier protein] reductase I: MJ8_08300, MJ8_19280.
(13) Octanoyl-[acp] + Malonyl-[acyl-carrier protein] <=> 3-Oxodecanoyl-[acp]. Octanoyl-[acp] + Malonyl-[acyl-carrier protein] <=> 3-Oxodecanoyl-[acp] + CO2 + Acyl-carrier protein (R04960, EC 2.3.1.179, 2.3.1.41). Catalysed by 3-oxoacyl-[acyl-carrier-protein] synthase I: MJ8_08310, MJ8_09950; 3-oxoacyl-[acyl-carrier-protein] synthase II: MJ8_22310, MJ8_39920, MJ8_39930.
(14) 3-Oxodecanoyl-[acp] <=> (3R)-3-Hydroxydecanoyl-[acyl-carrier protein]. (3R)-3-Hydroxydecanoyl-[acyl-carrier protein] + NADP+ <=> 3-Oxodecanoyl-[acp] + NADPH (R04534, EC 1.1.1.100). Catalysed by 3-oxoacyl-[acyl-carrier protein] reductase: MJ8_10110, MJ8_10960, MJ8_11620, MJ8_14680, MJ8_14740, MJ8_17440, MJ8_22290, MJ8_34070, MJ8_36030, MJ8_44650, MJ8_51190, MJ8_51910, MJ8_57920.
(15) (3R)-3-Hydroxydecanoyl-[acyl-carrier protein] <=> trans-Dec-2-enoyl-[acp]. (3R)-3-Hydroxydecanoyl-[acyl-carrier protein] <=> trans-Dec-2-enoyl-[acp] + H2O (R04535, EC 4.2.1.59). Catalysed by 3-hydroxyacyl-[acyl-carrier protein] dehydratase / trans-2-decenoyl-[acyl-carrier protein] isomerase: MJ8_08320; 3-hydroxyacyl-[acyl-carrier-protein] dehydratase: MJ8_34590.
(16) trans-Dec-2-enoyl-[acp] <=> Decanoyl-[acp]. Decanoyl-[acp] + NAD+ <=> trans-Dec-2-enoyl-[acp] + NADH + H+ (R04961, EC 1.3.1.9). Catalysed by enoyl-[acyl-carrier protein] reductase I: MJ8_08300, MJ8_19280. Alternatively: Decanoyl-[acp] + NADP+ <=> trans-Dec-2-enoyl-[acp] + NADPH + H+ (R04962, EC 1.3.1.10). Catalysed by enoyl-[acyl-carrier protein] reductase I: MJ8_08300, MJ8_19280.
(17) Decanoyl-[acp] + Malonyl-[acyl-carrier protein] <=> 3-Oxododecanoyl-[acp]. Decanoyl-[acp] + Malonyl-[acyl-carrier protein] <=> 3-Oxododecanoyl-[acp] + CO2 + Acyl-carrier protein (R04963, EC 2.3.1.179, 2.3.1.41). Catalysed by 3-oxoacyl-[acyl-carrier-protein] synthase I: MJ8_08310, MJ8_09950; 3-oxoacyl-[acyl-carrier-protein] synthase II: MJ8_22310, MJ8_39920, MJ8_39930.
(18) 3-Oxododecanoyl-[acp] <=> (3R)-3-Hydroxydodecanoyl-[acyl-carrier protein]. (3R)-3-Hydroxydodecanoyl-[acyl-carrier protein] + NADP+ <=> 3-Oxododecanoyl-[acp] + NADPH + H+ (R04964, EC 1.1.1.100). Catalysed by 3-oxoacyl-[acyl-carrier protein] reductase: MJ8_10110, MJ8_10960, MJ8_11620, MJ8_14680, MJ8_14740, MJ8_17440, MJ8_22290, MJ8_34070, MJ8_36030, MJ8_44650, MJ8_51190, MJ8_51910, MJ8_57920.
(19) (3R)-3-Hydroxydodecanoyl-[acyl-carrier protein] <=> trans-Dodec-2-enoyl-[acp]. (3R)-3-Hydroxydodecanoyl-[acyl-carrier protein] <=> trans-Dodec-2-enoyl-[acp] + H2O (R04965, EC 4.2.1.59). Catalysed by 3-hydroxyacyl-[acyl-carrier protein] dehydratase / trans-2-decenoyl-[acyl-carrier protein] isomerase: MJ8_08320; 3-hydroxyacyl-[acyl-carrier-protein] dehydratase: MJ8_34590.
(20) trans-Dodec-2-enoyl-[acp] <=> Dodecanoyl-[acyl-carrier protein]. Dodecanoyl-[acyl-carrier protein] + NAD+ <=> trans-Dodec-2-enoyl-[acp] + NADH + H+ (R04724, EC 1.3.1.9). Catalysed by enoyl-[acyl-carrier protein] reductase I: MJ8_08300, MJ8_19280. Alternatively: Dodecanoyl-[acyl-carrier protein] + NADP+ <=> trans-Dodec-2-enoyl-[acp] + NADPH + H+ (R04725, EC 1.3.1.10). Catalysed by enoyl-[acyl-carrier protein] reductase I: MJ8_08300, MJ8_19280.
(21) Dodecanoyl-[acyl-carrier protein] + Malonyl-[acyl-carrier protein] <=> 3-Oxotetradecanoyl-[acp]. Dodecanoyl-[acyl-carrier protein] + Malonyl-[acyl-carrier protein] <=> 3-Oxotetradecanoyl-[acp] + CO2 + Acyl-carrier protein (R04726, EC 2.3.1.179, 2.3.1.41). Catalysed by 3-oxoacyl-[acyl-carrier-protein] synthase I: MJ8_08310, MJ8_09950; 3-oxoacyl-[acyl-carrier-protein] synthase II: MJ8_22310, MJ8_39920, MJ8_39930.
(22) 3-Oxotetradecanoyl-[acp] <=> (3R)-3-Hydroxytetradecanoyl-[acyl-carrier protein]. (3R)-3-Hydroxytetradecanoyl-[acyl-carrier protein] + NADP+ <=> 3-Oxotetradecanoyl-[acp] + NADPH + H+ (R04566, EC 1.1.1.100). Catalysed by 3-oxoacyl-[acyl-carrier protein] reductase: MJ8_10110, MJ8_10960, MJ8_11620, MJ8_14680, MJ8_14740, MJ8_17440, MJ8_22290, MJ8_34070, MJ8_36030, MJ8_44650, MJ8_51190, MJ8_51910, MJ8_57920.
(23) (3R)-3-Hydroxytetradecanoyl-[acyl-carrier protein] <=> trans-Tetradec-2-enoyl-[acp]. (3R)-3-Hydroxytetradecanoyl-[acyl-carrier protein] <=> trans-Tetradec-2-enoyl-[acp] + H2O (R04568, EC 4.2.1.59). Catalysed by 3-hydroxyacyl-[acyl-carrier protein] dehydratase / trans-2-decenoyl-[acyl-carrier protein] isomerase: MJ8_08320; 3-hydroxyacyl-[acyl-carrier-protein] dehydratase: MJ8_34590.
(24) trans-Tetradec-2-enoyl-[acp] <=> Tetradecanoyl-[acp]. Tetradecanoyl-[acp] + NAD+ <=> trans-Tetradec-2-enoyl-[acp] + NADH + H+ (R04966, EC 1.3.1.9). Catalysed by enoyl-[acyl-carrier protein] reductase I: MJ8_08300, MJ8_19280. Alternatively: Tetradecanoyl-[acp] + NADP+ <=> trans-Tetradec-2-enoyl-[acp] + NADPH + H+ (R04967, EC 1.3.1.10). Catalysed by enoyl-[acyl-carrier protein] reductase I: MJ8_08300, MJ8_19280.
(25) Tetradecanoyl-[acp] + Malonyl-[acyl-carrier protein] <=> 3-Oxohexadecanoyl-[acp]. Tetradecanoyl-[acp] + Malonyl-[acyl-carrier protein] <=> 3-Oxohexadecanoyl-[acp] + CO2 + Acyl-carrier protein (R04968, EC 2.3.1.179, 2.3.1.41). Catalysed by 3-oxoacyl-[acyl-carrier-protein] synthase I: MJ8_08310, MJ8_09950; 3-oxoacyl-[acyl-carrier-protein] synthase II: MJ8_22310, MJ8_39920, MJ8_39930.
(26) 3-Oxohexadecanoyl-[acp] <=> (3R)-3-Hydroxypalmitoyl-[acyl-carrier protein]. (3R)-3-Hydroxypalmitoyl-[acyl-carrier protein] + NADP+ <=> 3-Oxohexadecanoyl-[acp] + NADPH + H+ (R04543, EC 1.1.1.100). Catalysed by 3-oxoacyl-[acyl-carrier protein] reductase: MJ8_10110, MJ8_10960, MJ8_11620, MJ8_14680, MJ8_14740, MJ8_17440, MJ8_22290, MJ8_34070, MJ8_36030, MJ8_44650, MJ8_51190, MJ8_51910, MJ8_57920.
(27) (3R)-3-Hydroxypalmitoyl-[acyl-carrier protein] <=> trans-Hexadec-2-enoyl-[acp]. (3R)-3-Hydroxypalmitoyl-[acyl-carrier protein] <=> trans-Hexadec-2-enoyl-[acp] + H2O (R04544, EC 4.2.1.59). Catalysed by 3-hydroxyacyl-[acyl-carrier protein] dehydratase / trans-2-decenoyl-[acyl-carrier protein] isomerase: MJ8_08320; 3-hydroxyacyl-[acyl-carrier-protein] dehydratase: MJ8_34590.
(28) trans-Hexadec-2-enoyl-[acp] <=> Hexadecanoyl-[acp]. Hexadecanoyl-[acp] + NAD+ <=> trans-Hexadec-2-enoyl-[acp] + NADH + H+ (R04969, EC 1.3.1.9). Catalysed by enoyl-[acyl-carrier protein] reductase I: MJ8_08300, MJ8_19280. Alternatively: Hexadecanoyl-[acp] + NADP+ <=> trans-Hexadec-2-enoyl-[acp] + NADPH + H+ (R04970, EC 1.3.1.10). Catalysed by enoyl-[acyl-carrier protein] reductase I: MJ8_08300, MJ8_19280.

## Tetrahydrofolate biosynthesis, GTP => THF (module M00126, complete in this genome)
(1) GTP <=> Formamidopyrimidine nucleoside triphosphate. GTP + H2O <=> Formamidopyrimidine nucleoside triphosphate (R00428, EC 3.5.4.16). Catalysed by GTP cyclohydrolase IA: MJ8_38370.
(2) Formamidopyrimidine nucleoside triphosphate <=> 2,5-Diaminopyrimidine nucleoside triphosphate. Formamidopyrimidine nucleoside triphosphate + H2O <=> 2,5-Diaminopyrimidine nucleoside triphosphate + Formate (R05046, EC 3.5.4.16). Catalysed by GTP cyclohydrolase IA: MJ8_38370.
(3) 2,5-Diaminopyrimidine nucleoside triphosphate <=> 2,5-Diamino-6-(5'-triphosphoryl-3',4'-trihydroxy-2'-oxopentyl)-amino-4-oxopyrimidine (R05048, EC 3.5.4.16). Catalysed by GTP cyclohydrolase IA: MJ8_38370.
(4) 2,5-Diamino-6-(5'-triphosphoryl-3',4'-trihydroxy-2'-oxopentyl)-amino-4-oxopyrimidine <=> 7,8-Dihydroneopterin 3'-triphosphate. 7,8-Dihydroneopterin 3'-triphosphate + H2O <=> 2,5-Diamino-6-(5'-triphosphoryl-3',4'-trihydroxy-2'-oxopentyl)-amino-4-oxopyrimidine (R04639, EC 3.5.4.16). Catalysed by GTP cyclohydrolase IA: MJ8_38370.
(5) 7,8-Dihydroneopterin 3'-triphosphate <=> Dihydroneopterin phosphate. Reaction R04638. No gene is listed for this step.
(6) Dihydroneopterin phosphate <=> 7,8-Dihydroneopterin. Reaction R04621. No gene is listed for this step.
Alternative to steps 5-6: 7,8-Dihydroneopterin 3'-triphosphate <=> 7,8-Dihydroneopterin. 7,8-Dihydroneopterin 3'-triphosphate + 3 H2O <=> 7,8-Dihydroneopterin + 3 Orthophosphate (R04620, EC 3.1.3.1). Catalysed by alkaline phosphatase D: MJ8_61240.
(7) 7,8-Dihydroneopterin <=> 6-(Hydroxymethyl)-7,8-dihydropterin. 7,8-Dihydroneopterin <=> Glycolaldehyde + 6-(Hydroxymethyl)-7,8-dihydropterin (R03504, EC 4.1.2.25). Catalysed by 7,8-dihydroneopterin aldolase/epimerase/oxygenase: MJ8_35880.
(8) 6-(Hydroxymethyl)-7,8-dihydropterin <=> 6-Hydroxymethyl-7,8-dihydropterin diphosphate. ATP + 6-(Hydroxymethyl)-7,8-dihydropterin <=> AMP + 6-Hydroxymethyl-7,8-dihydropterin diphosphate (R03503, EC 2.7.6.3). Catalysed by 2-amino-4-hydroxy-6-hydroxymethyldihydropteridine diphosphokinase: MJ8_35870.
(9) From the product of step 7: 6-(Hydroxymethyl)-7,8-dihydropterin <=> Dihydropteroate. 6-(Hydroxymethyl)-7,8-dihydropterin + 4-Aminobenzoate <=> Dihydropteroate + H2O (R03066, EC 2.5.1.15). Catalysed by dihydropteroate synthase: MJ8_35890.
(10) From the product of step 8: 6-Hydroxymethyl-7,8-dihydropterin diphosphate <=> Dihydropteroate. 6-Hydroxymethyl-7,8-dihydropterin diphosphate + 4-Aminobenzoate <=> Diphosphate + Dihydropteroate (R03067, EC 2.5.1.15). Catalysed by dihydropteroate synthase: MJ8_35890.
(11) Dihydropteroate <=> Dihydrofolate. ATP + Dihydropteroate + L-Glutamate <=> ADP + Orthophosphate + Dihydrofolate (R02237, EC 6.3.2.12, 6.3.2.17). Catalysed by dihydrofolate synthase / folylpolyglutamate synthase: MJ8_02180.
(12) Dihydrofolate <=> Tetrahydrofolate. Tetrahydrofolate + NAD+ <=> Dihydrofolate + NADH + H+ (R00936, EC 1.5.1.3). Catalysed by dihydrofolate reductase: MJ8_42040. Alternatively: Tetrahydrofolate + NADP+ <=> Dihydrofolate + NADPH + H+ (R00939, EC 1.5.1.3). Catalysed by dihydrofolate reductase: MJ8_42040.

## Pentose phosphate pathway (Pentose phosphate cycle) (module M00004, complete in this genome)
(1) beta-D-Glucose 6-phosphate <=> D-Glucono-1,5-lactone 6-phosphate. beta-D-Glucose 6-phosphate + NADP+ <=> D-Glucono-1,5-lactone 6-phosphate + NADPH + H+ (R02736, EC 1.1.1.363, 1.1.1.49). Catalysed by glucose-6-phosphate 1-dehydrogenase: MJ8_11610, MJ8_61860. Alternatively: beta-D-Glucose 6-phosphate + NAD+ <=> D-Glucono-1,5-lactone 6-phosphate + NADH + H+ (R10907, EC 1.1.1.363). Catalysed by glucose-6-phosphate 1-dehydrogenase: MJ8_11610, MJ8_61860.
(2) D-Glucono-1,5-lactone 6-phosphate <=> 6-Phospho-D-gluconate. D-Glucono-1,5-lactone 6-phosphate + H2O <=> 6-Phospho-D-gluconate (R02035, EC 3.1.1.31). Catalysed by 6-phosphogluconolactonase: MJ8_11600; 6-phosphogluconolactonase: MJ8_05230.
(3) 6-Phospho-D-gluconate <=> D-Ribulose 5-phosphate. 6-Phospho-D-gluconate + NADP+ <=> D-Ribulose 5-phosphate + CO2 + NADPH + H+ (R01528, EC 1.1.1.44). Catalysed by 6-phosphogluconate dehydrogenase: MJ8_55450, MJ8_61850. Alternatively: 6-Phospho-D-gluconate + NAD+ <=> D-Ribulose 5-phosphate + CO2 + NADH + H+ (R10221, EC 1.1.1.343). Catalysed by 6-phosphogluconate dehydrogenase: MJ8_55450, MJ8_61850.
(4) D-Ribulose 5-phosphate <=> D-Xylulose 5-phosphate (R01529, EC 5.1.3.1). Catalysed by ribulose-phosphate 3-epimerase: MJ8_03770.
(5) From the product of step 3: D-Ribulose 5-phosphate <=> D-Ribose 5-phosphate. D-Ribose 5-phosphate <=> D-Ribulose 5-phosphate (R01056, EC 5.3.1.6). Catalysed by ribose 5-phosphate isomerase A: MJ8_33950.
(6) D-Ribose 5-phosphate + D-Xylulose 5-phosphate <=> Sedoheptulose 7-phosphate + D-Glyceraldehyde 3-phosphate. Sedoheptulose 7-phosphate + D-Glyceraldehyde 3-phosphate <=> D-Ribose 5-phosphate + D-Xylulose 5-phosphate (R01641, EC 2.2.1.1). Catalysed by transketolase: MJ8_45560, MJ8_45570, MJ8_58860.
(7) Sedoheptulose 7-phosphate + D-Glyceraldehyde 3-phosphate <=> D-Erythrose 4-phosphate + D-Fructose 6-phosphate (R08575, EC 2.2.1.2). Catalysed by transaldolase: MJ8_60960.
(8) D-Erythrose 4-phosphate + D-Xylulose 5-phosphate <=> D-Fructose 6-phosphate + D-Glyceraldehyde 3-phosphate. D-Fructose 6-phosphate + D-Glyceraldehyde 3-phosphate <=> D-Erythrose 4-phosphate + D-Xylulose 5-phosphate (R01067, EC 2.2.1.1). Catalysed by transketolase: MJ8_45560, MJ8_45570, MJ8_58860.
(9) D-Fructose 6-phosphate <=> alpha-D-Glucose 6-phosphate. alpha-D-Glucose 6-phosphate <=> D-Fructose 6-phosphate (R13199, EC 5.3.1.9). Catalysed by glucose-6-phosphate isomerase: MJ8_07210.
(10) alpha-D-Glucose 6-phosphate <=> beta-D-Glucose 6-phosphate (R02739, EC 5.3.1.9). Catalysed by glucose-6-phosphate isomerase: MJ8_07210.

## Citrate cycle (TCA cycle, Krebs cycle) (module M00009, complete in this genome)
(1) Acetyl-CoA + Oxaloacetate <=> Citrate. Citrate + CoA <=> Acetyl-CoA + H2O + Oxaloacetate (R00351, EC 2.3.3.1). Catalysed by citrate synthase: MJ8_34550, MJ8_59440, MJ8_59450.
(2) Citrate <=> Isocitrate. Citrate <=> cis-Aconitate + H2O (R01325, EC 4.2.1.3). Catalysed by aconitate hydratase A / 2-methylisocitrate dehydratase: MJ8_62830. Then: Isocitrate <=> cis-Aconitate + H2O (R01900, EC 4.2.1.3). Catalysed by aconitate hydratase A / 2-methylisocitrate dehydratase: MJ8_62830. Alternatively: Citrate <=> Isocitrate (R01324, EC 4.2.1.3). Catalysed by aconitate hydratase A / 2-methylisocitrate dehydratase: MJ8_62830.
(3) Isocitrate <=> 2-Oxoglutarate. Isocitrate + NADP+ <=> Oxalosuccinate + NADPH + H+ (R01899, EC 1.1.1.42). Catalysed by isocitrate dehydrogenase: MJ8_36670. Then: Oxalosuccinate <=> 2-Oxoglutarate + CO2 (R00268, EC 1.1.1.42). Catalysed by isocitrate dehydrogenase: MJ8_36670. Alternatively: Isocitrate + NADP+ <=> 2-Oxoglutarate + CO2 + NADPH + H+ (R00267, EC 1.1.1.42). Catalysed by isocitrate dehydrogenase: MJ8_36670.
(4) 2-Oxoglutarate + Enzyme N6-(lipoyl)lysine => [Dihydrolipoyllysine-residue succinyltransferase] S-succinyldihydrolipoyllysine. 2-Oxoglutarate + Thiamin diphosphate <=> 3-Carboxy-1-hydroxypropyl-ThPP + CO2 (R00621, EC 1.2.4.2). Catalysed by 2-oxoglutarate dehydrogenase E1 component: MJ8_62560. Then: 3-Carboxy-1-hydroxypropyl-ThPP + Enzyme N6-(lipoyl)lysine <=> [Dihydrolipoyllysine-residue succinyltransferase] S-succinyldihydrolipoyllysine + Thiamin diphosphate (R03316, EC 1.2.4.2). Catalysed by 2-oxoglutarate dehydrogenase E1 component: MJ8_62560. Alternatively: 2-Oxoglutarate + Enzyme N6-(lipoyl)lysine <=> [Dihydrolipoyllysine-residue succinyltransferase] S-succinyldihydrolipoyllysine + CO2 (R01700, EC 1.2.4.2). Catalysed by 2-oxoglutarate dehydrogenase E1 component: MJ8_62560.
(5) [Dihydrolipoyllysine-residue succinyltransferase] S-succinyldihydrolipoyllysine => Succinyl-CoA + Enzyme N6-(dihydrolipoyl)lysine. Succinyl-CoA + Enzyme N6-(dihydrolipoyl)lysine <=> CoA + [Dihydrolipoyllysine-residue succinyltransferase] S-succinyldihydrolipoyllysine (R02570, EC 2.3.1.61). Catalysed by 2-oxoglutarate dehydrogenase E2 component (dihydrolipoamide succinyltransferase): MJ8_62550.
(6) Enzyme N6-(dihydrolipoyl)lysine <=> Enzyme N6-(lipoyl)lysine. Enzyme N6-(dihydrolipoyl)lysine + NAD+ <=> Enzyme N6-(lipoyl)lysine + NADH + H+ (R07618, EC 1.8.1.4). Catalysed by dihydrolipoyl dehydrogenase: MJ8_33400, MJ8_62510, MJ8_63710.
(7) Succinyl-CoA <=> Succinate. ATP + Succinate + CoA <=> ADP + Orthophosphate + Succinyl-CoA (R00405, EC 6.2.1.5). Catalysed by succinyl-CoA synthetase alpha subunit: MJ8_62570; succinyl-CoA synthetase beta subunit: MJ8_62600.
(8) Succinate <=> Fumarate. Quinone + Succinate <=> Hydroquinone + Fumarate (R02164, EC 1.3.5.1). Catalysed by succinate dehydrogenase flavoprotein subunit: MJ8_62320; succinate dehydrogenase iron-sulfur subunit: MJ8_62300; succinate dehydrogenase cytochrome b subunit: MJ8_62340; succinate dehydrogenase membrane anchor subunit: MJ8_62330.
(9) Fumarate <=> (S)-Malate. (S)-Malate <=> Fumarate + H2O (R01082, EC 4.2.1.2). Catalysed by fumarate hydratase, class I: MJ8_14500; fumarate hydratase, class II: MJ8_27320.
(10) (S)-Malate <=> Oxaloacetate. (S)-Malate + NAD+ <=> Oxaloacetate + NADH + H+ (R00342, EC 1.1.1.37). Catalysed by malate dehydrogenase: MJ8_62610.

## Valine/isoleucine biosynthesis, pyruvate => valine / 2-oxobutanoate => isoleucine (module M00019, complete in this genome)
(1) Pyruvate <=> (S)-2-Acetolactate. (S)-2-Acetolactate + CO2 <=> 2 Pyruvate (R00226, EC 2.2.1.6). Catalysed by acetolactate synthase I/II/III large subunit: MJ8_04840, MJ8_10620, MJ8_41840, MJ8_43110; acetolactate synthase I/III small subunit: MJ8_41830.
(2) (S)-2-Acetolactate <=> 3-Hydroxy-3-methyl-2-oxobutanoic acid (R05071, EC 1.1.1.86). Catalysed by ketol-acid reductoisomerase: MJ8_41630.
(3) 3-Hydroxy-3-methyl-2-oxobutanoic acid => (R)-2,3-Dihydroxy-3-methylbutanoate. (R)-2,3-Dihydroxy-3-methylbutanoate + NADP+ <=> 3-Hydroxy-3-methyl-2-oxobutanoic acid + NADPH + H+ (R04440, EC 1.1.1.86). Catalysed by ketol-acid reductoisomerase: MJ8_41630.
Alternative to steps 2-3: (S)-2-Acetolactate => (R)-2,3-Dihydroxy-3-methylbutanoate. (R)-2,3-Dihydroxy-3-methylbutanoate + NADP+ <=> (S)-2-Acetolactate + NADPH + H+ (R04439, EC 1.1.1.86). Catalysed by ketol-acid reductoisomerase: MJ8_41630.
(4) (R)-2,3-Dihydroxy-3-methylbutanoate <=> 3-Methyl-2-oxobutanoic acid. (R)-2,3-Dihydroxy-3-methylbutanoate <=> 3-Methyl-2-oxobutanoic acid + H2O (R04441, EC 4.2.1.9). Catalysed by dihydroxy-acid dehydratase: MJ8_06820, MJ8_39020.
(5) 3-Methyl-2-oxobutanoic acid <=> L-Valine. L-Valine + 2-Oxoglutarate <=> 3-Methyl-2-oxobutanoic acid + L-Glutamate (R01214, EC 2.6.1.42). Catalysed by branched-chain amino acid aminotransferase: MJ8_10170, MJ8_20620, MJ8_50280.
(6) New starting compound: 2-Oxobutanoate <=> (S)-2-Aceto-2-hydroxybutanoate. Pyruvate + 2-Oxobutanoate <=> (S)-2-Aceto-2-hydroxybutanoate + CO2 (R08648, EC 2.2.1.6). Catalysed by acetolactate synthase I/II/III large subunit: MJ8_04840, MJ8_10620, MJ8_41840, MJ8_43110; acetolactate synthase I/III small subunit: MJ8_41830.
(7) (S)-2-Aceto-2-hydroxybutanoate <=> (R)-3-Hydroxy-3-methyl-2-oxopentanoate (R05069, EC 1.1.1.86). Catalysed by ketol-acid reductoisomerase: MJ8_41630.
(8) (R)-3-Hydroxy-3-methyl-2-oxopentanoate => (R)-2,3-Dihydroxy-3-methylpentanoate. (R)-2,3-Dihydroxy-3-methylpentanoate + NADP+ <=> (R)-3-Hydroxy-3-methyl-2-oxopentanoate + NADPH + H+ (R05068, EC 1.1.1.86). Catalysed by ketol-acid reductoisomerase: MJ8_41630.
(9) (R)-2,3-Dihydroxy-3-methylpentanoate <=> (S)-3-Methyl-2-oxopentanoic acid. (R)-2,3-Dihydroxy-3-methylpentanoate <=> (S)-3-Methyl-2-oxopentanoic acid + H2O (R05070, EC 4.2.1.9). Catalysed by dihydroxy-acid dehydratase: MJ8_06820, MJ8_39020.
(10) (S)-3-Methyl-2-oxopentanoic acid <=> L-Isoleucine. L-Isoleucine + 2-Oxoglutarate <=> (S)-3-Methyl-2-oxopentanoic acid + L-Glutamate (R02199, EC 2.6.1.42). Catalysed by branched-chain amino acid aminotransferase: MJ8_10170, MJ8_20620, MJ8_50280.

## De novo purine biosynthesis, PRPP + glutamine => IMP (module M00048, complete in this genome)
(1) 5-Phospho-alpha-D-ribose 1-diphosphate + L-Glutamine <=> 5-Phosphoribosylamine. 5-Phosphoribosylamine + Diphosphate + L-Glutamate <=> L-Glutamine + 5-Phospho-alpha-D-ribose 1-diphosphate + H2O (R01072, EC 2.4.2.14). Catalysed by amidophosphoribosyltransferase: MJ8_22110.
(2) 5-Phosphoribosylamine <=> 5'-Phosphoribosylglycinamide. ATP + 5-Phosphoribosylamine + Glycine <=> ADP + Orthophosphate + 5'-Phosphoribosylglycinamide (R04144, EC 6.3.4.13). Catalysed by phosphoribosylamine---glycine ligase: MJ8_19140.
(3) 5'-Phosphoribosylglycinamide <=> 5'-Phosphoribosyl-N-formylglycinamide. 10-Formyltetrahydrofolate + 5'-Phosphoribosylglycinamide <=> Tetrahydrofolate + 5'-Phosphoribosyl-N-formylglycinamide (R04325, EC 2.1.2.2). Catalysed by phosphoribosylglycinamide formyltransferase 1: MJ8_23260.
(4) 5'-Phosphoribosyl-N-formylglycinamide <=> 2-(Formamido)-N1-(5'-phosphoribosyl)acetamidine. ATP + 5'-Phosphoribosyl-N-formylglycinamide + L-Glutamine + H2O <=> ADP + Orthophosphate + 2-(Formamido)-N1-(5'-phosphoribosyl)acetamidine + L-Glutamate (R04463, EC 6.3.5.3). Catalysed by phosphoribosylformylglycinamidine synthase subunit PurS: MJ8_36440; phosphoribosylformylglycinamidine synthase subunit PurQ / glutaminase: MJ8_36450; phosphoribosylformylglycinamidine synthase subunit PurL: MJ8_36500.
(5) 2-(Formamido)-N1-(5'-phosphoribosyl)acetamidine <=> Aminoimidazole ribotide. ATP + 2-(Formamido)-N1-(5'-phosphoribosyl)acetamidine <=> ADP + Orthophosphate + Aminoimidazole ribotide (R04208, EC 6.3.3.1). Catalysed by phosphoribosylformylglycinamidine cyclo-ligase: MJ8_23270.
(6) Aminoimidazole ribotide <=> 5-Carboxyamino-1-(5-phospho-D-ribosyl)imidazole. ATP + Aminoimidazole ribotide + HCO3- <=> ADP + Orthophosphate + 5-Carboxyamino-1-(5-phospho-D-ribosyl)imidazole (R07404, EC 6.3.4.18). Catalysed by 5-(carboxyamino)imidazole ribonucleotide synthase: MJ8_59250.
(7) 5-Carboxyamino-1-(5-phospho-D-ribosyl)imidazole <=> 1-(5-Phospho-D-ribosyl)-5-amino-4-imidazolecarboxylate (R07405, EC 5.4.99.18). Catalysed by 5-(carboxyamino)imidazole ribonucleotide mutase: MJ8_59240.
(8) 1-(5-Phospho-D-ribosyl)-5-amino-4-imidazolecarboxylate <=> 1-(5'-Phosphoribosyl)-5-amino-4-(N-succinocarboxamide)-imidazole. ATP + 1-(5-Phospho-D-ribosyl)-5-amino-4-imidazolecarboxylate + L-Aspartate <=> ADP + Orthophosphate + 1-(5'-Phosphoribosyl)-5-amino-4-(N-succinocarboxamide)-imidazole (R04591, EC 6.3.2.6). Catalysed by phosphoribosylaminoimidazole-succinocarboxamide synthase: MJ8_36430, MJ8_40540.
(9) 1-(5'-Phosphoribosyl)-5-amino-4-(N-succinocarboxamide)-imidazole <=> 1-(5'-Phosphoribosyl)-5-amino-4-imidazolecarboxamide. 1-(5'-Phosphoribosyl)-5-amino-4-(N-succinocarboxamide)-imidazole <=> Fumarate + 1-(5'-Phosphoribosyl)-5-amino-4-imidazolecarboxamide (R04559, EC 4.3.2.2). Catalysed by adenylosuccinate lyase: MJ8_36380.
(10) 1-(5'-Phosphoribosyl)-5-amino-4-imidazolecarboxamide <=> 1-(5'-Phosphoribosyl)-5-formamido-4-imidazolecarboxamide. 10-Formyltetrahydrofolate + 1-(5'-Phosphoribosyl)-5-amino-4-imidazolecarboxamide <=> Tetrahydrofolate + 1-(5'-Phosphoribosyl)-5-formamido-4-imidazolecarboxamide (R04560, EC 2.1.2.3). Catalysed by phosphoribosylaminoimidazolecarboxamide formyltransferase / IMP cyclohydrolase: MJ8_61150.
(11) 1-(5'-Phosphoribosyl)-5-formamido-4-imidazolecarboxamide <=> IMP. IMP + H2O <=> 1-(5'-Phosphoribosyl)-5-formamido-4-imidazolecarboxamide (R01127, EC 3.5.4.10). Catalysed by phosphoribosylaminoimidazolecarboxamide formyltransferase / IMP cyclohydrolase: MJ8_61150.

## Glycolysis (Embden-Meyerhof pathway), glucose => pyruvate (module M00001, complete in this genome)
(1) alpha-D-Glucose <=> alpha-D-Glucose 6-phosphate. ATP + alpha-D-Glucose <=> ADP + alpha-D-Glucose 6-phosphate (R01786, EC 2.7.1.2). Catalysed by glucokinase: MJ8_00360. Alternatively: Polyphosphate + alpha-D-Glucose <=> Polyphosphate + alpha-D-Glucose 6-phosphate (R02189, EC 2.7.1.63). Catalysed by polyphosphate glucokinase: MJ8_61870.
(2) alpha-D-Glucose 6-phosphate <=> D-Fructose 6-phosphate. Reaction R13199 (MJ8_07210), as in step 9 of module M00004.
(3) D-Fructose 6-phosphate <=> D-Fructose 1,6-bisphosphate. ATP + D-Fructose 6-phosphate <=> ADP + D-Fructose 1,6-bisphosphate (R00756, EC 2.7.1.11). Catalysed by ATP-dependent phosphofructokinase / diphosphate-dependent phosphofructokinase: MJ8_03960.
(4) D-Fructose 1,6-bisphosphate <=> Glycerone phosphate + D-Glyceraldehyde 3-phosphate (R01068, EC 4.1.2.13). Catalysed by fructose-bisphosphate aldolase, class I: MJ8_58900; fructose-bisphosphate aldolase, class II: MJ8_17830.
(5) Glycerone phosphate <=> D-Glyceraldehyde 3-phosphate. D-Glyceraldehyde 3-phosphate <=> Glycerone phosphate (R01015, EC 5.3.1.1). Catalysed by triosephosphate isomerase (TIM): MJ8_34460.
(6) D-Glyceraldehyde 3-phosphate <=> 3-Phospho-D-glyceroyl phosphate. D-Glyceraldehyde 3-phosphate + Orthophosphate + NAD+ <=> 3-Phospho-D-glyceroyl phosphate + NADH + H+ (R01061, EC 1.2.1.12). Catalysed by glyceraldehyde 3-phosphate dehydrogenase (phosphorylating): MJ8_58870.
(7) 3-Phospho-D-glyceroyl phosphate <=> 3-Phospho-D-glycerate. ATP + 3-Phospho-D-glycerate <=> ADP + 3-Phospho-D-glyceroyl phosphate (R01512, EC 2.7.2.3). Catalysed by phosphoglycerate kinase: MJ8_58890.
(8) 3-Phospho-D-glycerate <=> 2-Phospho-D-glycerate. 2-Phospho-D-glycerate <=> 3-Phospho-D-glycerate (R01518, EC 5.4.2.11). Catalysed by 2,3-bisphosphoglycerate-dependent phosphoglycerate mutase: MJ8_00330.
(9) 2-Phospho-D-glycerate <=> Phosphoenolpyruvate. 2-Phospho-D-glycerate <=> Phosphoenolpyruvate + H2O (R00658, EC 4.2.1.11). Catalysed by enolase 1/2/3: MJ8_33340.
(10) Phosphoenolpyruvate <=> Pyruvate. ATP + Pyruvate <=> ADP + Phosphoenolpyruvate (R00200, EC 2.7.1.40). Catalysed by pyruvate kinase: MJ8_59310.

## Cobalamin biosynthesis, aerobic, uroporphyrinogen III => precorrin 2 => cobyrinate a,c-diamide (module M00925, complete in this genome)
(1) Uroporphyrinogen III <=> Precorrin 2. 2 S-Adenosyl-L-methionine + Uroporphyrinogen III <=> 2 S-Adenosyl-L-homocysteine + Precorrin 2 (R03194, EC 2.1.1.107). Catalysed by uroporphyrin-III C-methyltransferase / precorrin-2 dehydrogenase / sirohydrochlorin ferrochelatase: MJ8_55230; uroporphyrin-III C-methyltransferase: MJ8_41490.
(2) Precorrin 2 <=> Precorrin 3A. S-Adenosyl-L-methionine + Precorrin 2 <=> S-Adenosyl-L-homocysteine + Precorrin 3A + H+ (R03948, EC 2.1.1.130). Catalysed by precorrin-2/cobalt-factor-2 C20-methyltransferase: MJ8_41430.
(3) Precorrin 3A <=> Precorrin 3B. Precorrin 3A + Oxygen + NADH + H+ <=> Precorrin 3B + NAD+ + H2O (R05217, EC 1.14.13.83). Catalysed by precorrin-3B synthase: MJ8_41410.
(4) Precorrin 3B <=> Precorrin 4. S-Adenosyl-L-methionine + Precorrin 3B <=> S-Adenosyl-L-homocysteine + Precorrin 4 (R05180, EC 2.1.1.131). Catalysed by precorrin-3B C17-methyltransferase / cobalt-factor III methyltransferase: MJ8_41440.
(5) Precorrin 4 <=> Precorrin 5. S-Adenosyl-L-methionine + Precorrin 4 <=> S-Adenosyl-L-homocysteine + Precorrin 5 (R05181, EC 2.1.1.133). Catalysed by precorrin-4/cobalt-precorrin-4 C11-methyltransferase: MJ8_41480.
(6) Precorrin 5 <=> Precorrin 6X. Precorrin 6X + Acetate + S-Adenosyl-L-homocysteine <=> Precorrin 5 + S-Adenosyl-L-methionine + H2O (R05219, EC 2.1.1.152). Catalysed by precorrin-6A synthase: MJ8_42060.
(7) Precorrin 6X <=> Precorrin 6Y. Precorrin 6Y + NADP+ <=> Precorrin 6X + NADPH + H+ (R05150, EC 1.3.1.54). Catalysed by precorrin-6A/cobalt-precorrin-6A reductase: MJ8_41450.
(8) Precorrin 6Y <=> Precorrin 8X. 2 S-Adenosyl-L-methionine + Precorrin 6Y <=> 2 S-Adenosyl-L-homocysteine + Precorrin 8X + CO2 (R05149, EC 2.1.1.132). Catalysed by precorrin-6B C5,15-methyltransferase / cobalt-precorrin-6B C5,C15-methyltransferase: MJ8_41460.
(9) Precorrin 8X <=> Hydrogenobyrinate (R05177, EC 5.4.99.61). Catalysed by precorrin-8X/cobalt-precorrin-8 methylmutase: MJ8_41420.
